Unassigned in Aeromonas hydrophila SNUFPC A8
Subsystem of AGORA2 Aeromonas hydrophila SNUFPC A8, a genome-scale metabolic model of Aeromonas hydrophila SNUFPC A8, version 2.01. It holds 5 reactions and 9 genes.

- ATP + proton + Propionate => Propinol adenylate + Diphosphate in the cytosol. Propanoate:CoA ligase (AMP-forming) irreversible, encoded by WP_017409309.1 or AH8_RS0109005.
- Propinol adenylate + Coenzyme A <=> AMP + proton + Propanoyl-CoA in the cytosol. Propinol Adenylate:Coa Ligase (AMP-Forming) Ec:6.2.1.17 Ec:6.2.1.1, encoded by AH8_RS0109005 or WP_017409309.1.
- ATP + D-glycerate => 3-Phospho-D-glycerate + ADP + proton in the cytosol. ATP:(R)-Glycerate 3-Phosphotransferase Ec:2.7.1.31, encoded by (AH8_RS0106815 or WP_017409006.1) or (WP_017408593.1 or AH8_RS0104040 or AH8_RS0110730 or WP_017409546.1).
- Isocitrate + Nicotinamide adenine dinucleotide phosphate <=> oxalatosuccinate(3-) + proton + Nicotinamide adenine dinucleotide phosphate - reduced in the cytosol. Isocitrate:NADP+ Oxidoreductase (Decarboxylating) Ec:1.1.1.42, encoded by AH8_RS0114100.
- oxalatosuccinate(3-) + proton => 2-Oxoglutarate + Carbon dioxide in the cytosol. Oxalosuccinate:NADP+ Oxidoreductase (Decarboxylating) Ec:1.1.1.42, encoded by AH8_RS0114100.

Genes: AH8_RS0114100, AH8_RS0109005, WP_017409309.1, AH8_RS0106815, WP_017409006.1, WP_017408593.1, AH8_RS0104040, AH8_RS0110730, WP_017409546.1